Nucleotide interconversion in Prevotella buccae ATCC 33574
Subsystem of AGORA 1.03 Prevotella buccae ATCC 33574, a genome-scale metabolic model of Prevotella buccae ATCC 33574. It holds 65 reactions and 31 genes.

1. 2,3-Cyclic UMP 3-nucleotidohydrolase (23PDE2)
   2,3-cyclic UMP(1-) + H2O → 3-UMP(2-) + H+  (cytosol)
   Genes: g.3531.peg.979

2. 2,3-Cyclic CMP 3-nucleotidohydrolase (23PDE4)
   2,3-Cyclic CMP + H2O → 3-cmp + H+  (cytosol)
   Genes: g.3531.peg.979

3. 2,3-Cyclic AMP 3-nucleotidohydrolase (23PDE7)
   2,3-Cyclic AMP + H2O → 3-AMP(2-) + H+  (cytosol)
   Genes: g.3531.peg.979

4. 2,3-Cyclic GMP 3-nucleotidohydrolase (23PDE9)
   2,3-Cyclic GMP + H2O → 3-GMP + H+  (cytosol)
   Genes: g.3531.peg.979

5. Adenylate Kinase (ADK1), EC 2.7.4.3
   AMP + ATP ⇌ 2 ADP  (cytosol)
   Genes: 873513.3.peg.1592

6. Adentylate Kinase (GTP) (ADK3), EC 2.7.4.10, 2.7.4.4
   AMP + GTP ⇌ ADP + GDP  (cytosol)
   Genes: 873513.3.peg.1592

7. Adenylate Cyclase (ADNCYC), EC 4.6.1.1
   ATP → 3,5-cyclic AMP(1-) + Diphosphate  (cytosol)
   Genes: g.3531.peg.1866 or g.3531.peg.1866

8. ADPribose Diphosphatase (ADPRDP), EC 3.6.1.13
   ADPribose + H2O → AMP + 2 H+ + alpha-D-Ribose 5-phosphate  (cytosol)
   Genes: g.3531.peg.2590

9. Adenylosuccinate Synthase (ADSS), EC 6.3.4.4
   L-aspartate(1-) + GTP + IMP → N6-(1,2-Dicarboxyethyl)-AMP + GDP + 2 H+ + phosphate  (cytosol)
   Genes: 873513.3.peg.1314

10. 3, 5-Bisphosphate Nucleotidase (BPNT), EC 3.1.3.7, 3.1.3.97
   H2O + adenosine 3,5-bismonophosphate(4-) → AMP + phosphate  (cytosol)
   Genes: unknown gene

11. ATPcytidine 5-Phosphotransferase (CYTDK1), EC 2.7.1.213, 2.7.1.48
   ATP + Cytidine → ADP + CMP + H+  (cytosol)
   Genes: g.3531.peg.1079 or g.3531.peg.2143

12. cytidine kinase (GTP) (CYTDK2), EC 2.7.1.213, 2.7.1.48
   Cytidine + GTP → CMP + GDP + H+  (cytosol)
   Genes: g.3531.peg.2143 or g.3531.peg.1079

13. Cytidylate Kinase (CMP) (CYTK1), EC 2.7.4.14, 2.7.4.25
   ATP + CMP ⇌ ADP + CDP  (cytosol)
   Genes: g.3531.peg.1996 or g.3531.peg.838

14. adenylate kinase (CTP) (ADK5)
   AMP + CTP ⇌ ADP + CDP  (cytosol)
   Genes: 873513.3.peg.1592

15. Nucleoside-Diphosphate Kinase (ATP:CDP) (NDPK3), EC 2.7.4.6
   ATP + CDP ⇌ ADP + CTP  (cytosol)

16. ribonucleoside-triphosphate reductase (CTP) (RNTR3), EC 1.17.4.2
   CTP + Reduced thioredoxin → dCTP + H2O + Oxidized thioredoxin  (cytosol)
   Genes: g.3531.peg.1807

17. adenylate kinase (dCTP) (ADK8)
   AMP + dCTP ⇌ ADP + dCDP  (cytosol)
   Genes: 873513.3.peg.1592

18. Cytidylate Kinase (dCMP) (CYTK2), EC 2.7.4.13, 2.7.4.14, 2.7.4.25
   ATP + dCMP ⇌ ADP + dCDP  (cytosol)
   Genes: g.3531.peg.1996 or g.3531.peg.838

19. Nucleoside-Diphosphate Kinase (ATP:dCDP) (NDPK7), EC 2.7.4.6
   ATP + dCDP ⇌ ADP + dCTP  (cytosol)

20. Deoxyuridine Kinase (ATP:Deoxyuridine) (DURIK1), EC 2.7.1.145, 2.7.1.21
   ATP + Deoxyuridine → ADP + dUMP + H+  (cytosol)
   Genes: g.3531.peg.2171

21. Thymidylate Synthase (TMDS), EC 2.1.1.45
   dUMP + 5,10-Methylenetetrahydrofolate → 7,8-Dihydrofolate + dTMP  (cytosol)
   Genes: g.3531.peg.1583

22. DTMP Kinase (DTMPK), EC 2.7.4.12, 2.7.4.13, 2.7.4.9
   ATP + dTMP → ADP + dTDP  (cytosol)
   Genes: unknown gene

23. adenylate kinase (dTTP) (ADK10)
   AMP + dTTP ⇌ ADP + dTDP  (cytosol)
   Genes: 873513.3.peg.1592

24. Nucleoside-Diphosphate Kinase (ATP:dTDP) (NDPK4), EC 2.7.4.6
   ATP + dTDP ⇌ ADP + dTTP  (cytosol)

25. Nucleoside triphosphate pyrophosphorylase (dttp) (NTPP7), EC 3.6.1.19, 3.6.1.9
   dTTP + H2O → dTMP + H+ + Diphosphate  (cytosol)

26. ATP:dUMP Phosphotransferase (URIDK3)
   ATP + dUMP ⇌ ADP + dUDP  (cytosol)
   Genes: g.3531.peg.2297 or g.3531.peg.1903

27. adenylate kinase (dUTP) (ADK11)
   AMP + dUTP ⇌ ADP + dUDP  (cytosol)
   Genes: 873513.3.peg.1592

28. Nucleoside-Diphosphate Kinase (ATP:dUDP) (NDPK6), EC 2.7.4.6
   ATP + dUDP ⇌ ADP + dUTP  (cytosol)

29. Deoxyuridine Phosphorylase (DURIPP), EC 2.4.2.1, 2.4.2.2, 2.4.2.3
   Deoxyuridine + phosphate ⇌ 2-Deoxy-D-ribose 1-phosphate + uracil  (cytosol)
   Genes: g.3531.peg.468 or g.3531.peg.831

30. IMP Dehydrogenase (IMPD), EC 1.1.1.205
   H2O + IMP + NAD+ → H+ + NADH + Xanthosine 5-phosphate  (cytosol)
   Genes: 873513.3.peg.605

31. GMP Synthase (GMPS2), EC 6.3.5.2
   ATP + L-glutamine + H2O + Xanthosine 5-phosphate → AMP + L-glutamate(1-) + GMP + 2 H+ + Diphosphate  (cytosol)
   Genes: 873513.3.peg.1872

32. Guanylate Kinase (GMP:ATP) (GK1), EC 2.7.4.8
   ATP + GMP ⇌ ADP + GDP  (cytosol)
   Genes: g.3531.peg.1903 or g.3531.peg.1903

33. guanylate kinase (GMPdATP) (GK2), EC 2.7.4.8
   dATP + GMP ⇌ dADP + GDP  (cytosol)
   Genes: g.3531.peg.1903

34. adenylate kinase (dATP) (ADK7)
   AMP + dATP ⇌ ADP + dADP  (cytosol)
   Genes: 873513.3.peg.1592

35. Nucleoside-Diphosphate Kinase (ATP:dADP) (NDPK8), EC 2.7.4.6
   ATP + dADP ⇌ ADP + dATP  (cytosol)

36. ATP:AMP Phosphotransferase Ec:2.7.4.11 (r0345)
   ATP + dAMP(2-) ⇌ ADP + dADP  (cytosol)
   Genes: g.3531.peg.158

37. 5-Nucleotidase (GMP) (NTD9), EC 3.1.3.5
   GMP + H2O → Guanosine + phosphate  (cytosol)
   Genes: g.3531.peg.640 or g.3531.peg.979 or g.3531.peg.829

38. Guanosine Aminohydrolase (r1384), EC 3.5.4.15
   Guanosine + H2O + H+ ⇌ Ammonium + xanthosine  (cytosol)
   Genes: g.3531.peg.1500

39. Purine-Nucleoside Phosphorylase (Xanthosine) (PUNP7), EC 2.4.2.-, 2.4.2.1
   phosphate + xanthosine ⇌ alpha-D-Ribose 1-phosphate + Xanthine  (cytosol)
   Genes: g.3531.peg.468 or g.3531.peg.831

40. Purine-Nucleoside Phosphorylase (Adenosine) (PUNP1), EC 2.4.2.1
   Adenosine + phosphate ⇌ Adenine + alpha-D-Ribose 1-phosphate  (cytosol)
   Genes: g.3531.peg.831 or g.3531.peg.468

41. 5-Nucleotidase (XMP) (NTD10), EC 3.1.3.5
   H2O + Xanthosine 5-phosphate → phosphate + xanthosine  (cytosol)
   Genes: g.3531.peg.829 or g.3531.peg.640 or g.3531.peg.979

42. Nucleoside-Diphosphate Kinase (ATP:GDP) (NDPK1), EC 2.7.4.6
   ATP + GDP ⇌ ADP + GTP  (cytosol)

43. Nucleoside-Diphosphate Kinase (ATP:UDP) (NDPK2), EC 2.7.4.6
   ATP + UDP ⇌ ADP + UTP  (cytosol)

44. CTP Synthase (NH3) (CTPS1), EC 6.3.4.2
   ATP + Ammonium + UTP → ADP + CTP + 2 H+ + phosphate  (cytosol)
   Genes: g.3531.peg.1369 or g.3531.peg.2375

45. UTPcytidine 5-phosphotransferase (CYTDK4)
   Cytidine + UTP → CMP + H+ + UDP  (cytosol)
   Genes: g.3531.peg.2143 or g.3531.peg.1079

46. ribonucleoside-triphosphate reductase (UTP) (RNTR4), EC 1.17.4.2
   Reduced thioredoxin + UTP → dUTP + H2O + Oxidized thioredoxin  (cytosol)
   Genes: g.3531.peg.1807

47. Uridine triphosphate:AMP phosphotransferase (UTPATPT)
   AMP + UTP ⇌ ADP + UDP  (cytosol)
   Genes: 873513.3.peg.1592

48. 5-Nucleotidase (AMP) (NTD7), EC 3.1.3.5
   AMP + H2O → Adenosine + phosphate  (cytosol)
   Genes: g.3531.peg.640 or g.3531.peg.979 or g.3531.peg.829

49. Adenosine Kinase (ADNK1), EC 2.7.1.20, 2.7.1.74
   Adenosine + ATP → ADP + AMP + H+  (cytosol)
   Genes: g.3531.peg.755

50. guanosine-3,5-bis(diphosphate) 3-diphosphatase (PPGPPDP), EC 3.1.7.2
   H2O + Guanosine 3,5-bis(diphosphate) → GDP + Diphosphate  (cytosol)
   Genes: g.3531.peg.2260

51. ribonucleoside-triphosphate reductase (ATP) (RNTR1), EC 1.17.4.2
   ATP + Reduced thioredoxin → dATP + H2O + Oxidized thioredoxin  (cytosol)
   Genes: g.3531.peg.1807

52. ribonucleoside-triphosphate reductase (GTP) (RNTR2), EC 1.17.4.2
   GTP + Reduced thioredoxin → dGTP + H2O + Oxidized thioredoxin  (cytosol)
   Genes: g.3531.peg.1807

53. adenylate kinase (dGTP) (ADK9)
   AMP + dGTP ⇌ ADP + dGDP  (cytosol)
   Genes: 873513.3.peg.1592

54. Deoxyguanylate Kinase (dGMP:ATP) (DGK1), EC 2.7.4.12, 2.7.4.13, 2.7.4.8
   ATP + dGMP ⇌ ADP + dGDP  (cytosol)
   Genes: g.3531.peg.1903 or g.3531.peg.1903

55. Nucleoside-Diphosphate Kinase (ATP:dGDP) (NDPK5), EC 2.7.4.6
   ATP + dGDP ⇌ ADP + dGTP  (cytosol)

56. Nucleoside triphosphate tripolyhydrolase (NTPTP1), EC 3.1.5.1
   dGTP + H2O → Deoxyguanosine + triphosphate(5-)  (cytosol)
   Genes: g.3531.peg.128 or g.3531.peg.1324

57. ATP:Deoxyguanosine 5-Phosphotransferase (r0456)
   ATP + Deoxyguanosine → ADP + dGMP + H+  (cytosol)
   Genes: ((g.3531.peg.17 or g.3531.peg.893) and (g.3531.peg.893 or g.3531.peg.17)) or (g.3531.peg.17 or g.3531.peg.893)

58. 5-Nucleotidase (dGMP) (NTD8), EC 3.1.3.5, 3.1.3.89
   dGMP + H2O → Deoxyguanosine + phosphate  (cytosol)
   Genes: g.3531.peg.979 or g.3531.peg.640 or g.3531.peg.829

59. adenylate kinase (Inorganic triphosphate) (ADK2), EC 2.7.4.3
   AMP + triphosphate(5-) ⇌ ADP + Diphosphate  (cytosol)
   Genes: g.3531.peg.158

60. Thymidine Kinase (ATP:Thymidine) (TMDK1), EC 2.7.1.145, 2.7.1.21
   ATP + Thymidine → ADP + dTMP + H+  (cytosol)
   Genes: g.3531.peg.2171

61. UMP Kinase (UMPK), EC 2.7.4.14, 2.7.4.22, 2.7.4.4
   ATP + UMP ⇌ ADP + UDP  (cytosol)
   Genes: 873513.3.peg.557

62. ITPcytidine 5-phosphotransferase (CYTDK3)
   Cytidine + ITP(3-) → CMP + H+ + IDP(3-)  (cytosol)
   Genes: g.3531.peg.1996 or g.3531.peg.838

63. Nucleoside-Diphosphate Kinase (ATP:IDP) (NDPK9), EC 2.7.4.6
   ATP + IDP(3-) ⇌ ADP + ITP(3-)  (cytosol)

64. Deoxyadenosine Kinase (DADNK), EC 2.7.1.145, 2.7.1.74, 2.7.1.76
   ATP + 2-deoxyadenosine → ADP + dAMP(2-) + H+  (cytosol)
   Genes: (g.3531.peg.893 or g.3531.peg.17) and (g.3531.peg.893 or g.3531.peg.17)

65. 5-Nucleotidase (dAMP) (NTD6), EC 3.1.3.5, 3.1.3.89
   dAMP(2-) + H2O → 2-deoxyadenosine + phosphate  (cytosol)
   Genes: g.3531.peg.979 or g.3531.peg.640 or g.3531.peg.829

Genes: g.3531.peg.979, 873513.3.peg.1592, g.3531.peg.158, g.3531.peg.1866, g.3531.peg.755, g.3531.peg.2590, 873513.3.peg.1314, g.3531.peg.1369, g.3531.peg.2375, g.3531.peg.1079, g.3531.peg.2143, g.3531.peg.1996, g.3531.peg.838, g.3531.peg.893, g.3531.peg.17, g.3531.peg.1903, g.3531.peg.2171, g.3531.peg.468, g.3531.peg.831, 873513.3.peg.1872, 873513.3.peg.605, g.3531.peg.829, g.3531.peg.640, g.3531.peg.128, g.3531.peg.1324, g.3531.peg.2260, g.3531.peg.1807, g.3531.peg.1583, 873513.3.peg.557, g.3531.peg.2297, g.3531.peg.1500